One subsystem of C_acetobutylicum (DriesClose/Validation-PaRMMoSaHN), a genome-scale metabolic model of an organism or community that the file does not name: 4 reactions and 3 genes.

1. L-Glutamate:ammonia ligase (ADP-forming), EC 6.3.1.2
   NH3 + ATP + L-Glutamate -> Phosphate + H+ + ADP + L-Glutamine  (cytosol)
   Genes: BCPNCO_13525

2. L-Aspartate ammonia-lyase, EC 4.3.1.1
   L-Aspartate -> NH3 + Fumarate  (cytosol)
   Genes: BCPNCO_01520 or BCPNCO_08550

3. glutamine synthetase, putative, EC 6.3.1.2
   NH3 + ATP + Undecaprenyl-diphospho-N-acetylmuramoyl-(N-acetylglucosamine)-L-alanyl-D-glutamyl-L-lysyl-D-alanyl-D-alanine -> Phosphate + H+ + ADP + Undecaprenyl-diphospho-N-acetylmuramoyl-(N-acetylglucosamine)-L-alanyl-D-glutaminyl-L-lysyl-D-alanyl-D-alanine  (cytosol)
   Genes: BCPNCO_13525

4. glutamine synthetase, putative, EC 6.3.1.2
   NH3 + ATP + Undecaprenyl-diphospho-N-acetylmuramoyl--N-acetylglucosamine-L-ala-D-glu-meso-2-6-diaminopimeloyl-D-ala-D-ala -> Phosphate + H+ + ADP + Undecaprenyl-diphospho-N-acetylmuramoyl-(N-acetylglucosamine)-L-alanyl-D-glutaminyl-meso-2,6-diaminopimeloyl-D-alanyl-D-alanine  (cytosol)
   Genes: BCPNCO_13525

Genes: BCPNCO_13525, BCPNCO_01520, BCPNCO_08550

Subsystem: L-aspartate degradation III (anaerobic)